Glycine, serine and threonine metabolism in Bartonella bacilliformis
Subsystem of 774.13 (emmamglass/Bacterial_Pathogens_GENRE_Database), a genome-scale metabolic model of Bartonella bacilliformis. It holds 11 reactions and 18 genes.
The model file names no subsystems; reactions are grouped by the subsystem or pathway that their identifiers have in BiGG, VMH, KEGG or MetaCyc, so a group may be only a fragment of its pathway.
The model names genes by KEGG entries, such as bbk:BARBAKC583_0629. These are probably homologs, not this organism's own genes.

- L-Serine + Tetrahydrofolate ⇌ H2O + Glycine + 5-10-Methylenetetrahydrofolate in the cytosol. 5,10-Methylenetetrahydrofolate:glycine hydroxymethyltransferase (EC 2.1.2.1), encoded by bbk:BARBAKC583_0629.
- Glycine + H+ + Lipoylprotein ⇌ CO2 + S-Aminomethyldihydrolipoylprotein in the cytosol. Glycine-Cleavage Complex (Lipoylprotein), Mitochondrial (EC 1.4.4.2), encoded by bbk:BARBAKC583_1094.
- Tetrahydrofolate + S-Aminomethyldihydrolipoylprotein ⇌ NH3 + 5-10-Methylenetetrahydrofolate + Dihydrolipolprotein in the cytosol. S-Aminomethyldihydrolipoylprotein:(6S)-Tetrahydrofolate Aminomethyltransferase (Ammonia-Forming) (EC 2.1.2.10), encoded by msd:MYSTI_06963 or bbk:BARBAKC583_1096.
- NAD + Dihydrolipolprotein ⇌ Lipoylprotein + NADH + H+ in the cytosol. dihydrolipoylprotein:NAD+ oxidoreductase (EC 1.8.1.4), encoded by bbk:BARBAKC583_0027 or bbk:BARBAKC583_0537.
- ATP + L-Aspartate ⇌ 4-Phospho-L-aspartate + ADP in the cytosol. Aspartate Kinase (EC 2.7.2.4), encoded by bbk:BARBAKC583_0370.
- NADPH + H+ + 4-Phospho-L-aspartate ⇌ L-Aspartate4-semialdehyde + NADP + Phosphate in the cytosol. Aspartate-Semialdehyde Dehydrogenase (EC 1.2.1.11), encoded by kci:CKCE_0405 or bbk:BARBAKC583_1101.
- L-Serine → NH3 + Pyruvate in the cytosol. L-Serine Ammonia-Lyase (EC 4.2.1.13, 4.3.1.17, 4.3.1.19), encoded by banc:PU02_1093 or baus:BAnh1_05330 or barn:D1092_02865 or bcd:BARCL_0889 or thd:BHV28_08360.
- Ectoine + H2O ⇌ (2S)-2-acetamido-4-aminobutanoate in the cytosol. R09800 (EC 3.5.4.44), encoded by htq:FRZ44_08400 or mmed:Mame_00077.
- L-Serine + CDP-diacylglycerol ⇌ CMP + H+ + ps_BS in the cytosol. Cdp-Diacylglycerol:L-Serine 3-Phosphatidyltransferase (EC 2.7.8.8), encoded by bbk:BARBAKC583_0484.
- phosphoserine + 2-Oxoglutarate ⇌ 3-Phosphonooxypyruvate + L-Glutamate in the cytosol. 3Php Transaminase (EC 2.6.1.52), encoded by bbk:BARBAKC583_0271.
- H2O + NADP + Betaine aldehyde ⇌ NADPH + 2 H+ + BET in the cytosol. p-Cumic alcohol:NADP+ oxidoreductase (EC 1.2.1.8), no gene assigned.

Genes: msd:MYSTI_06963, bbk:BARBAKC583_1096, bbk:BARBAKC583_0629, bbk:BARBAKC583_0370, kci:CKCE_0405, bbk:BARBAKC583_1101, banc:PU02_1093, baus:BAnh1_05330, barn:D1092_02865, bcd:BARCL_0889, thd:BHV28_08360, bbk:BARBAKC583_0027, bbk:BARBAKC583_0537, htq:FRZ44_08400, mmed:Mame_00077, bbk:BARBAKC583_0484, bbk:BARBAKC583_0271, bbk:BARBAKC583_1094